Pathway: Carbon fixation in photosynthetic organisms - Microbacterium sp. PAMC 28756
KEGG pathway mip00710
Organism: Microbacterium sp. PAMC 28756 (Prokaryotes > Bacteria > Actinomycetota > Microbacterium)
The steps and any description are KEGG's general ones. This genome's genes are matched to them by orthology.
Class: Metabolism > Energy metabolism

CAM (Crassulacean acid metabolism), dark (module M00168, complete in this genome):
1. Phosphoenolpyruvate + CO2 => Oxaloacetate. Orthophosphate + Oxaloacetate <=> H2O + Phosphoenolpyruvate + CO2 (R00345, EC 4.1.1.31). Catalysed by phosphoenolpyruvate carboxylase: AXH82_11670.
2. Oxaloacetate => (S)-Malate. (S)-Malate + NAD+ <=> Oxaloacetate + NADH + H+ (R00342, EC 1.1.1.37). Catalysed by malate dehydrogenase: AXH82_09170.

Reductive pentose phosphate cycle (Calvin cycle) (module M00165, partly present):
1. CO2 + D-Ribulose 1,5-bisphosphate => 3-Phospho-D-glycerate. Reaction R00024. No gene is listed for this step.
2. 3-Phospho-D-glycerate => 3-Phospho-D-glyceroyl phosphate. ATP + 3-Phospho-D-glycerate <=> ADP + 3-Phospho-D-glyceroyl phosphate (R01512, EC 2.7.2.3). Catalysed by phosphoglycerate kinase: pgk (AXH82_16490).
3. 3-Phospho-D-glyceroyl phosphate => D-Glyceraldehyde 3-phosphate. D-Glyceraldehyde 3-phosphate + Orthophosphate + NAD+ <=> 3-Phospho-D-glyceroyl phosphate + NADH + H+ (R01061, EC 1.2.1.12). Catalysed by glyceraldehyde 3-phosphate dehydrogenase (phosphorylating): AXH82_11565, AXH82_16495.
4. D-Glyceraldehyde 3-phosphate <=> Glycerone phosphate (R01015, EC 5.3.1.1). Catalysed by triosephosphate isomerase (TIM): AXH82_16485.
5. D-Glyceraldehyde 3-phosphate + Glycerone phosphate => D-Fructose 1,6-bisphosphate. D-Fructose 1,6-bisphosphate <=> Glycerone phosphate + D-Glyceraldehyde 3-phosphate (R01068, EC 4.1.2.13). Catalysed by fructose-bisphosphate aldolase, class II: AXH82_11890, AXH82_07510.
6. D-Fructose 1,6-bisphosphate => D-Fructose 6-phosphate. D-Fructose 1,6-bisphosphate + H2O <=> D-Fructose 6-phosphate + Orthophosphate (R00762, EC 3.1.3.11). Catalysed by fructose-1,6-bisphosphatase II: glpX (AXH82_11895).
7. D-Fructose 6-phosphate + D-Glyceraldehyde 3-phosphate <=> D-Erythrose 4-phosphate + D-Xylulose 5-phosphate (R01067, EC 2.2.1.1). Catalysed by transketolase: AXH82_15825.
8. D-Erythrose 4-phosphate + Glycerone phosphate => Sedoheptulose 1,7-bisphosphate. Sedoheptulose 1,7-bisphosphate <=> Glycerone phosphate + D-Erythrose 4-phosphate (R01829, EC 4.1.2.13). Catalysed by fructose-bisphosphate aldolase, class II: AXH82_11890, AXH82_07510.
9. From the product of step 7: D-Erythrose 4-phosphate + D-Fructose 6-phosphate => Sedoheptulose 7-phosphate + D-Glyceraldehyde 3-phosphate. Sedoheptulose 7-phosphate + D-Glyceraldehyde 3-phosphate <=> D-Erythrose 4-phosphate + D-Fructose 6-phosphate (R08575, EC 2.2.1.2). Catalysed by transaldolase: AXH82_04530, AXH82_15830.
10. From the product of step 8: Sedoheptulose 1,7-bisphosphate => Sedoheptulose 7-phosphate. Reaction R01845. No gene is listed for this step.
11. Sedoheptulose 7-phosphate + D-Glyceraldehyde 3-phosphate <=> D-Ribose 5-phosphate + D-Xylulose 5-phosphate (R01641, EC 2.2.1.1). Catalysed by transketolase: AXH82_15825.
12. D-Ribose 5-phosphate <=> D-Ribulose 5-phosphate (R01056, EC 5.3.1.6). Catalysed by ribose 5-phosphate isomerase B: AXH82_14495.
13. From the product of step 11: D-Xylulose 5-phosphate => D-Ribulose 5-phosphate. D-Ribulose 5-phosphate <=> D-Xylulose 5-phosphate (R01529, EC 5.1.3.1). Catalysed by ribulose-phosphate 3-epimerase: AXH82_05735, AXH82_14935.
14. D-Ribulose 5-phosphate => D-Ribulose 1,5-bisphosphate. Reaction R01523. No gene is listed for this step.

Modules complete in this genome:
- CAM (Crassulacean acid metabolism), dark (M00168)
